Lysine degradation in Pluralibacter gergoviae
Subsystem of 61647.65 (emmamglass/ProbioticsAndWomensHealth), a genome-scale metabolic model of Pluralibacter gergoviae. It holds 4 reactions and 5 genes.
The model file names no subsystems; reactions are grouped by the subsystem or pathway that their identifiers have in BiGG, VMH, KEGG or MetaCyc, so a group may be only a fragment of its pathway.
The model names genes by KEGG entries, such as pge:LG71_25310. These are probably homologs, not this organism's own genes.

1. glutarate-semialdehyde:NAD+ oxidoreductase, EC 1.2.1.20
   5-Oxopentanoate + H2O + NAD <-> Glutarate + NADH + 2 H+  (cytosol)
   Genes: pge:LG71_25310 or pge:LG71_05935

2. Lysine Decarboxylase, EC 4.1.1.18
   L-Lysine + H+ -> CO2 + Cadaverine  (cytosol)
   Genes: pge:LG71_10805

3. L-Pipecolate:NADP+ 2-oxidoreductase, EC 1.5.1.1, 1.5.1.21
   L-Pipecolate + NADP <-> delta1-Piperideine-2-carboxylate + NADPH + H+  (cytosol)
   Genes: pge:LG71_25405

4. L-Lysine 2,3-aminomutase, EC 5.4.3.2
   L-Lysine <-> L-beta-Lysine  (cytosol)
   Genes: tgr:Tgr7_1231